# Pyruvate metabolism - Salmonella enterica subsp. enterica serovar Choleraesuis
KEGG pathway sec00620
Organism: Salmonella enterica subsp. enterica serovar Choleraesuis (Prokaryotes > Bacteria > Enterobacteria > Salmonella)
The steps and any description are KEGG's general ones. This genome's genes are matched to them by orthology.
Class: Metabolism > Carbohydrate metabolism

Pyruvate oxidation, pyruvate => acetyl-CoA (module M00307, complete in this genome):
1) Pyruvate + Thiamin diphosphate => 2-(alpha-Hydroxyethyl)thiamine diphosphate. Pyruvate + Thiamin diphosphate <=> 2-(alpha-Hydroxyethyl)thiamine diphosphate + CO2 (R00014, EC 1.2.4.1). Catalysed by pyruvate dehydrogenase E1 component: aceE (SCH_0151).
2) 2-(alpha-Hydroxyethyl)thiamine diphosphate + Enzyme N6-(lipoyl)lysine <=> [Dihydrolipoyllysine-residue acetyltransferase] S-acetyldihydrolipoyllysine + Thiamin diphosphate (R03270, EC 1.2.4.1). Catalysed by pyruvate dehydrogenase E1 component: aceE.
3) [Dihydrolipoyllysine-residue acetyltransferase] S-acetyldihydrolipoyllysine <=> Acetyl-CoA + Enzyme N6-(dihydrolipoyl)lysine. Acetyl-CoA + Enzyme N6-(dihydrolipoyl)lysine <=> CoA + [Dihydrolipoyllysine-residue acetyltransferase] S-acetyldihydrolipoyllysine (R02569, EC 2.3.1.12). Catalysed by pyruvate dehydrogenase E2 component (dihydrolipoyllysine-residue acetyltransferase): aceF (SCH_0152).
- Alternative to steps 1-3: Pyruvate => Acetyl-CoA. Pyruvate + CoA + NAD+ <=> Acetyl-CoA + CO2 + NADH + H+ (R00209, EC 1.2.1.104). Catalysed by pyruvate dehydrogenase E1 component: aceE; dihydrolipoyl dehydrogenase: lpdA (SCH_0153); pyruvate dehydrogenase E2 component (dihydrolipoyllysine-residue acetyltransferase): aceF. Alternatively: 2 Reduced ferredoxin + Acetyl-CoA + CO2 + 2 H+ <=> 2 Oxidized ferredoxin + Pyruvate + CoA (R01196, EC 1.2.7.1). Catalysed by pyruvate-ferredoxin/flavodoxin oxidoreductase: nifJ (SCH_1645). Alternatively: Pyruvate + CoA + Oxidized flavodoxin <=> Acetyl-CoA + CO2 + Reduced flavodoxin (R10866, EC 1.2.8.1). Catalysed by pyruvate-ferredoxin/flavodoxin oxidoreductase: nifJ.
4) Enzyme N6-(dihydrolipoyl)lysine <=> Enzyme N6-(lipoyl)lysine. Enzyme N6-(dihydrolipoyl)lysine + NAD+ <=> Enzyme N6-(lipoyl)lysine + NADH + H+ (R07618, EC 1.8.1.4). Catalysed by dihydrolipoyl dehydrogenase: lpdA.

Phosphate acetyltransferase-acetate kinase pathway, acetyl-CoA => acetate (module M00579, complete in this genome):
1) Acetyl-CoA <=> Acetyl phosphate. Acetyl-CoA + Orthophosphate <=> CoA + Acetyl phosphate (R00230, EC 2.3.1.8). Catalysed by phosphotransacetylase: eutD (SCH_2462); phosphate acetyltransferase: pta (SCH_2339).
2) Acetyl phosphate <=> Acetate. ATP + Acetate <=> ADP + Acetyl phosphate (R00315, EC 2.7.2.1). Catalysed by acetate kinase: ackA (SCH_2338).

CAM (Crassulacean acid metabolism), dark (module M00168, complete in this genome):
1) Phosphoenolpyruvate + CO2 => Oxaloacetate. Orthophosphate + Oxaloacetate <=> H2O + Phosphoenolpyruvate + CO2 (R00345, EC 4.1.1.31). Catalysed by phosphoenolpyruvate carboxylase: ppc (SCH_4009).
2) Oxaloacetate <=> (S)-Malate. (S)-Malate + NAD+ <=> Oxaloacetate + NADH + H+ (R00342, EC 1.1.1.37). Catalysed by malate dehydrogenase: mdh (SCH_3297).

Further reactions:
- (S)-Malate <=> Pyruvate + CO2. (S)-Malate + NADP+ <=> Pyruvate + CO2 + NADPH + H+ (R00216, EC 1.1.1.40). Catalysed by malate dehydrogenase (oxaloacetate-decarboxylating)(NADP+): maeB (SCH_2467).
- Pyruvate <=> Phosphoenolpyruvate. ATP + Pyruvate + H2O <=> AMP + Phosphoenolpyruvate + Orthophosphate (R00199, EC 2.7.9.2). Catalysed by pyruvate, water dikinase: pps (SCH_1368).
- Phosphoenolpyruvate => Pyruvate. ATP + Pyruvate <=> ADP + Phosphoenolpyruvate (R00200, EC 2.7.1.40). Catalysed by pyruvate kinase: pykA (SCH_1894), pykF (SCH_1399).
- Acetyl phosphate => Acetate. Acetyl phosphate + H2O <=> Acetate + Orthophosphate (R00317, EC 3.6.1.7). Catalysed by acylphosphatase: yccX (SCH_1035).
- Acetyl-CoA + Formate <=> Pyruvate. Acetyl-CoA + Formate <=> CoA + Pyruvate (R00212, EC 2.3.1.54). Catalysed by formate C-acetyltransferase: tdcE (SCH_3187), pflB (SCH_0927).
- Acetate <=> Acetyl adenylate. ATP + Acetate <=> Diphosphate + Acetyl adenylate (R00316, EC 6.2.1.1). Catalysed by acetyl-CoA synthetase: acs (SCH_4154).
- Acetyl adenylate <=> Acetyl-CoA. Acetyl adenylate + CoA <=> AMP + Acetyl-CoA (R00236, EC 6.2.1.1). Catalysed by acetyl-CoA synthetase: acs.
- Acetyl-CoA => Acetoacetyl-CoA. 2 Acetyl-CoA <=> CoA + Acetoacetyl-CoA (R00238, EC 2.3.1.9). Catalysed by acetyl-CoA C-acetyltransferase: yqeF (SCH_2958).
- Acetyl-CoA => (S)-Malate. (S)-Malate + CoA <=> Acetyl-CoA + H2O + Glyoxylate (R00472, EC 2.3.3.9). Catalysed by malate synthase: aceB (SCH_4062).
- (S)-Malate <=> Pyruvate. (S)-Malate + NAD+ <=> Pyruvate + CO2 + NADH + H+ (R00214, EC 1.1.1.38). Catalysed by malate dehydrogenase (oxaloacetate-decarboxylating): sfcA (SCH_1567).
- Pyruvate => Acetate. Pyruvate + Ubiquinone + H2O <=> Acetate + Ubiquinol + CO2 (R03145, EC 1.2.5.1). Catalysed by pyruvate dehydrogenase (quinone): poxB (SCH_0890).
- Acetyl-CoA => Malonyl-CoA. ATP + Acetyl-CoA + HCO3- <=> ADP + Orthophosphate + Malonyl-CoA (R00742, EC 6.4.1.2). Catalysed by acetyl-CoA carboxylase, biotin carboxylase subunit: accC (SCH_3318); acetyl-CoA carboxylase carboxyl transferase subunit alpha: accA (SCH_0232); acetyl-CoA carboxylase carboxyl transferase subunit beta: accD (SCH_2368); acetyl-CoA carboxylase biotin carboxyl carrier protein: accB (SCH_3317).
- Acetyl-CoA => alpha-Isopropylmalate. alpha-Isopropylmalate + CoA <=> Acetyl-CoA + 3-Methyl-2-oxobutanoic acid + H2O (R01213, EC 2.3.3.13). Catalysed by 2-isopropylmalate synthase: leuA (SCH_0109).
- Pyruvate <=> (R)-Lactate. (R)-Lactate + Quinone <=> Pyruvate + Hydroquinone (R11591, EC 1.1.5.12). Catalysed by D-lactate dehydrogenase (quinone): dld (SCH_2183).
- (R)-Lactate <=> Pyruvate. (R)-Lactate + NAD+ <=> Pyruvate + NADH + H+ (R00704, EC 1.1.1.28). Catalysed by D-lactate dehydrogenase (quinone): dld; D-lactate dehydrogenase: ldhA (SCH_1642).
- Oxaloacetate <=> Phosphoenolpyruvate. ATP + Oxaloacetate <=> ADP + Phosphoenolpyruvate + CO2 (R00341, EC 4.1.1.49). Catalysed by phosphoenolpyruvate carboxykinase (ATP): pckA (SCH_3432).
- Phosphoenolpyruvate => Pyruvate. Nucleoside triphosphate + Pyruvate <=> NDP + Phosphoenolpyruvate (R02320, EC 2.7.1.40). Catalysed by pyruvate kinase: pykA, pykF.
- Oxaloacetate => Pyruvate. Oxaloacetate + 2 Sodium cation <=> Pyruvate + CO2 + 2 Sodium cation (R12212, EC 7.2.4.2). Catalysed by oxaloacetate decarboxylase (Na+ extruding) subunit alpha: oadA (SCH_3290), oadA (SCH_0765), oadA (SCH_0049); oxaloacetate decarboxylase (Na+ extruding) subunit gamma: oadG (SCH_3291), oadG (SCH_0764), oag3 (SCH_0050); carboxybiotin decarboxylase: oadB (SCH_0048), oadB (SCH_0766), oadB (SCH_3289).
- (S)-Malate <=> Fumarate. (S)-Malate <=> Fumarate + H2O (R01082, EC 4.2.1.2). Catalysed by fumarate hydratase D: SCH_1409; fumarate hydratase, class I: fumB (SCH_4179), fumA (SCH_1485); fumarate hydratase subunit alpha: fumA (SCH_0761); fumarate hydratase subunit beta: fumB (SCH_0760); fumarate hydratase, class II: fumC (SCH_1486).
- Fumarate => Succinate. Quinone + Succinate <=> Hydroquinone + Fumarate (R02164, EC 1.3.5.1). Catalysed by succinate dehydrogenase flavoprotein subunit: frdA (SCH_4222); succinate dehydrogenase iron-sulfur subunit: frdB (SCH_4221); succinate dehydrogenase subunit C: frdC (SCH_4220); succinate dehydrogenase subunit D: frdD (SCH_4219).
- (S)-Lactate => Pyruvate. (S)-Lactate + 2 Ferricytochrome c <=> Pyruvate + 2 Ferrocytochrome c + 2 H+ (R00196, EC 1.1.2.3). Catalysed by L-lactate dehydrogenase (cytochrome): lldD (SCH_3618).
- Ethanol <=> Acetaldehyde. Ethanol + NADP+ <=> Acetaldehyde + NADPH + H+ (R00746, EC 1.1.1.2). Catalysed by alcohol/geraniol dehydrogenase (NADP+): yjgB (SCH_4342).
- Acetaldehyde <=> Acetyl-CoA. Acetaldehyde + CoA + NAD+ <=> Acetyl-CoA + NADH + H+ (R00228, EC 1.2.1.10). Catalysed by aldehyde dehydrogenase: eutE (SCH_2459); acetaldehyde dehydrogenase / alcohol dehydrogenase: adhE (SCH_1744).
- Acetaldehyde <=> Acetate. Acetaldehyde + NADP+ + H2O <=> Acetate + NADPH + H+ (R00711, EC 1.2.1.-). Catalysed by aldehyde dehydrogenase: aldB (SCH_3604).
- Ethanol <=> Acetaldehyde. Ethanol + NAD+ <=> Acetaldehyde + NADH + H+ (R00754, EC 1.1.1.1). Catalysed by alcohol dehydrogenase: adh2 (SCH_3934); S-(hydroxymethyl)glutathione dehydrogenase / alcohol dehydrogenase: adh3 (SCH_1622); alcohol dehydrogenase: eutG (SCH_2457); acetaldehyde dehydrogenase / alcohol dehydrogenase: adhE; alcohol dehydrogenase, propanol-preferring: adhP (SCH_1568).
- (R)-S-Lactoylglutathione => (R)-Lactate. (R)-S-Lactoylglutathione + H2O <=> Glutathione + (R)-Lactate (R01736, EC 3.1.2.6). Catalysed by hydroxyacylglutathione hydrolase: gloB (SCH_0257), ycbL (SCH_0954).
- (R)-Lactaldehyde <=> Methylglyoxal. (R)-Lactaldehyde + NAD+ <=> Methylglyoxal + NADH + H+ (R02527, EC 1.1.1.79). Catalysed by glyoxylate/hydroxypyruvate reductase: ycdW (SCH_1083).
- (R)-S-Lactoylglutathione <=> Methylglyoxal. (R)-S-Lactoylglutathione <=> Glutathione + Methylglyoxal (R02530, EC 4.4.1.5). Catalysed by lactoylglutathione lyase: gloA (SCH_1454).

Other genes on the map:
- yiaE (SCH_3578): 2-keto-D-gluconate reductase [K00090; EC 1.1.1.79, 1.1.1.81, 1.1.1.215]

Compounds on the reference map, across all species:
Pyruvate; Acetyl-CoA; Acetate; Oxaloacetate; Succinate; Formate; Thiamin diphosphate; Phosphoenolpyruvate; Malonyl-CoA; Acetaldehyde; Fumarate; (S)-Malate; (S)-Lactate; Acetyl phosphate; (R)-Lactate; Acetoacetyl-CoA; (S)-Lactaldehyde; Ethanol; Methylglyoxal; (R)-Lactaldehyde; (R)-2-Hydroxybutane-1,2,4-tricarboxylate; (R)-2-Ethylmalate; alpha-Isopropylmalate; Acetylenedicarboxylate; (R)-S-Lactoylglutathione; 2-Hydroxyethylenedicarboxylate; 2-(alpha-Hydroxyethyl)thiamine diphosphate; Acetyl adenylate; 2-Propylmalate; Enzyme N6-(lipoyl)lysine; Enzyme N6-(dihydrolipoyl)lysine; [Dihydrolipoyllysine-residue acetyltransferase] S-acetyldihydrolipoyllysine

Modules complete in this genome:
- Phosphate acetyltransferase-acetate kinase pathway, acetyl-CoA => acetate (M00579)
- CAM (Crassulacean acid metabolism), dark (M00168)
- Pyruvate oxidation, pyruvate => acetyl-CoA (M00307)

Related pathways:
- Glycolysis / Gluconeogenesis; Citrate cycle (TCA cycle); Fatty acid biosynthesis; Alanine, aspartate and glutamate metabolism; Glycine, serine and threonine metabolism; Valine, leucine and isoleucine biosynthesis; Lysine biosynthesis; Glyoxylate and dicarboxylate metabolism; Propanoate metabolism; Butanoate metabolism; Nicotinate and nicotinamide metabolism
